Histidine metabolism in Staphylococcus massiliensis CCUG 55927
Subsystem of 1189613.3 (emmamglass/ProbioticsAndWomensHealth), a genome-scale metabolic model of Staphylococcus massiliensis CCUG 55927. It holds 15 reactions and 18 genes.
The model file names no subsystems; reactions are grouped by the subsystem or pathway that their identifiers have in BiGG, VMH, KEGG or MetaCyc, so a group may be only a fragment of its pathway.
Identifiers like scap:AYP1020_1309 are KEGG genes, often of other species, which seem to stand in for this genome's matching genes.

1. Imidazole acetaldehyde:NAD+ oxidoreductase, EC 1.2.1.3
   Imidazole acetaldehyde + H2O + NAD ⇌ 4-Imidazoleacetate + NADH + 2 H+  (cytosol)
   Genes: scap:AYP1020_1309 or sld:T261_0279 or scoh:BZ166_08815 or sfq:C7J90_04995

2. 4-imidazolone-5-propanoate amidohydrolase, EC 3.5.2.7
   4-Imidazolone-5-propanoate + H2O → N-Formimino-L-glutamate  (cytosol)
   Genes: schr:DWB92_02615

3. Phosphoribosyladenosine Triphosphate:Pyrophosphate Phosphoribosyltransferase, EC 2.4.2.17
   ATP + PRPP → PPi + H+ + Phosphoribosyl-ATP  (cytosol)
   Genes: snl:BJD96_02520

4. Phosphoribosyl-Atp Pyrophosphatase, EC 3.6.1.31
   Phosphoribosyl-ATP + H2O → Phosphoribosyl-AMP + PPi + 2 H+  (cytosol)
   Genes: smus:C7J88_06715

5. 1-(5-phospho-D-ribosyl)-AMP 1,6-hydrolase, EC 3.5.4.19
   H2O + Phosphoribosyl-AMP ⇌ phosphoribosylformiminoaicar-phosphate  (cytosol)
   Genes: smus:C7J88_06715

6. 1-(5-Phosphoribosyl)-5-[(5-Phosphoribosylamino)Methylideneamino]Imidazole-4-Carboxamide Ketol-Isomerase, EC 5.3.1.16
   phosphoribosylformiminoaicar-phosphate ⇌ phosphoribulosylformimino-AICAR-phosphate  (cytosol)
   Genes: ssif:AL483_06840

7. GLUTAMIDOTRANS-RXN, EC 2.4.2.-, 4.1.3.-, 4.3.2.10
   L-Glutamine + phosphoribulosylformimino-AICAR-phosphate → D-erythro-imidazol-glycerol-phosphate + L-Glutamate + H+ + AICAR  (cytosol)
   Genes: smus:C7J88_06710 or scar:DWB96_00860

8. 5-Amino-2-oxopentanoate:2-oxoglutarate aminotransferase, EC 2.6.1.9
   imidazole acetol-phosphate + L-Glutamate ⇌ L-histidinol-phosphate + 2-Oxoglutarate  (cytosol)
   Genes: sca:SCA_0371 or skl:C7J89_03860

9. HISTIDPHOS-RXN, EC 3.1.3.15
   H2O + L-histidinol-phosphate → Phosphate + L-Histidinol  (cytosol)
   Genes: mpg:Theba_0771

10. Histidinol dehydrogenase, EC 1.1.1.23
   L-Histidinol + NAD ⇌ NADH + H+ + L-Histidinal  (cytosol)
   Genes: seqo:SE1039_21370

11. Histidinal dehydrogenase, EC 1.1.1.23
   H2O + NAD + L-Histidinal ⇌ NADH + 2 H+ + L-Histidine  (cytosol)
   Genes: seqo:SE1039_21370

12. L-Histidine Ammonia-Lyase (Urocanate-Forming), EC 4.3.1.3
   L-Histidine → Urocanate + NH3  (cytosol)
   Genes: sxy:BE24_12445

13. 4,5-Dihydro-4-oxo-5-imidazolepropanoate hydro-lyase, EC 4.2.1.49
   4-Imidazolone-5-propanoate ⇌ H2O + Urocanate  (cytosol)
   Genes: sxl:SXYLSMQ121_0607

14. N-Formimino-L-glutamate formiminohydrolase, EC 3.5.3.8
   L-Glutamate + Formamide → N-Formimino-L-glutamate + H2O  (cytosol)
   Genes: sam:MW2254

15. D-erythro-1-(Imidazol-4-yl)glycerol 3-phosphate hydro-lyase, EC 4.2.1.19
   D-erythro-imidazol-glycerol-phosphate → H2O + imidazole acetol-phosphate  (cytosol)
   Genes: seqo:SE1039_21390

Genes: seqo:SE1039_21370, sxy:BE24_12445, scap:AYP1020_1309, sld:T261_0279, scoh:BZ166_08815, sfq:C7J90_04995, smus:C7J88_06715, ssif:AL483_06840, sca:SCA_0371, skl:C7J89_03860, schr:DWB92_02615, snl:BJD96_02520, sxl:SXYLSMQ121_0607, sam:MW2254, smus:C7J88_06710, scar:DWB96_00860, mpg:Theba_0771, seqo:SE1039_21390